One subsystem of iSR432 (desmondlun/MOST), a genome-scale metabolic model of an organism or community that the file does not name: 3 reactions.

1. acetyl-CoAsynthase(propionate), EC 6.2.1.1
   ATP C10H12N5O13P3 + CoA + Propionate (n-C3:0) -> AMP C10H12N5O7P + Propanoyl-CoA + Diphosphate  (cytosol)

2. _2-methylcitratesynthase, EC 2.3.3.5
   H2O + Oxaloacetate + Propanoyl-CoA -> 2-Methylcitrate + CoA + H+  (cytosol)

3. _2-Hydroxybutyrate:NAD+oxidoreductase, EC 1.1.1.27
   2 Hydroxybutyrate C4H7O3 + NAD+ <-> 2-Oxobutanoate + H+ + NADH  (cytosol)

Subsystem: Propanoate Metabolism